AGORA2 Helicobacter pylori Hp H 18: NAD metabolism
Organism: Helicobacter pylori Hp H 18
15 reactions and 13 genes.
Reactions are grouped by the subsystem they have in other AGORA2 strains.

1. L-aspartate oxidase, EC 1.4.3.16
   L-aspartate + Fumarate => proton + Iminoaspartate + Succinate  (cytoplasm)

2. quinolinate synthase, EC 4.1.99.-
   Dihydroxyacetone phosphate + Iminoaspartate => 2 Water + hydrogenphosphate + quinolinate(2-)  (cytoplasm)
   Genes: WP_001141844.1 or AYS30_RS08440

3. Nicotinate-Nucleotide Diphosphorylase (Carboxylating), EC 2.4.2.19
   2 proton + 5-Phospho-alpha-D-ribose 1-diphosphate + quinolinate(2-) => Carbon dioxide + Nicotinate D-ribonucleotide + Diphosphate  (cytoplasm)
   Genes: AYS30_RS08445

4. Nicotinate-Nucleotide Adenylyltransferase, EC 2.7.7.1, 2.7.7.18
   ATP + proton + Nicotinate D-ribonucleotide => Deamino-NAD+ + Diphosphate  (cytoplasm)
   Genes: AYS30_RS07565 or AYS30_RS07565

5. NAD synthase (nh3), EC 6.3.1.5, 6.3.5.1
   ATP + Deamino-NAD+ + Ammonium => AMP + proton + Nicotinamide adenine dinucleotide + Diphosphate  (cytoplasm)
   Genes: AYS30_RS02170

6. Deamino-NAD+ Nucleotidohydrolase, EC 3.6.1.9
   Deamino-NAD+ + Water <=> AMP + 2 proton + Nicotinate D-ribonucleotide  (cytoplasm)
   Genes: WP_000708873.1

7. Nicotinate-nucleotide dimethylbenzimidazole phosphoribosyltransferase, EC 2.4.2.21
   5,6-Dimethylbenzimidazole + Nicotinate D-ribonucleotide => N1-(5-Phospho-alpha-D-ribosyl)-5,6-dimethylbenzimidazole + proton + Nicotinate  (cytoplasm)

8. NAPRTase, EC 2.4.2.11
   proton + Nicotinate + 5-Phospho-alpha-D-ribose 1-diphosphate => Nicotinate D-ribonucleotide + Diphosphate  (cytoplasm)
   Genes: WP_000559405.1

9. nucleotide phosphatase, EC 2.4.2.1
   proton + Nicotinate + alpha-D-Ribose 1-phosphate <=> Nicotinate D-ribonucleoside + hydrogenphosphate  (cytoplasm)
   Genes: AYS30_RS06465 or WP_000725470.1 or WP_000187749.1 or WP_000923006.1

10. NAD diphosphatase, EC 3.6.1.22, 3.6.1.9
   Water + Nicotinamide adenine dinucleotide => AMP + 2 proton + NMN  (cytoplasm)
   Genes: WP_000708873.1

11. nicotinamide-nucleotide adenylyltransferase, EC 2.7.7.1, 2.7.7.18
   ATP + proton + NMN => Nicotinamide adenine dinucleotide + Diphosphate  (cytoplasm)
   Genes: AYS30_RS07565

12. NMN phosphatase, EC 3.1.3.2
   ADP + proton + NMN => ATP + N-Ribosylnicotinamide  (cytoplasm)
   Genes: AYS30_RS02300

13. Purine-Nucleoside Phosphorylase, EC 2.4.2.-, 2.4.2.1
   hydrogenphosphate + N-Ribosylnicotinamide <=> proton + Nicotinamide + alpha-D-Ribose 1-phosphate  (cytoplasm)
   Genes: AYS30_RS06465 or WP_000923006.1 or WP_000187749.1 or WP_000725470.1

14. NAD Kinase, EC 2.7.1.23
   ATP + Nicotinamide adenine dinucleotide => ADP + proton + Nicotinamide adenine dinucleotide phosphate  (cytoplasm)
   Genes: AYS30_RS08335

15. NAD kinase (dTTP), EC 2.7.1.23
   dTTP + Nicotinamide adenine dinucleotide => dTDP + proton + Nicotinamide adenine dinucleotide phosphate  (cytoplasm)
   Genes: AYS30_RS08335